One subsystem of modelKMX_PH20 (edkerk/pcSecYeastSpecies), a genome-scale metabolic model of an organism or community that the file does not name: 21473 reactions and 269 genes (part 16 of 102).
The model file names no subsystems; reactions are grouped by the subsystem or pathway that their identifiers have in BiGG, VMH, KEGG or MetaCyc, so a group may be only a fragment of its pathway.

- KLMA_40111_COP_coated [endoplasmic reticulum] -> KLMA 40111 COP coated [cytoplasm]. KLMA_40111_COPII_common_ERGLA_Sec12p_Sar1p_Sec23p_Sec24p_Erv29p COPII formation, no gene assigned.
- H2O [cytoplasm] + GTP [cytoplasm] + KLMA 40111 COP coated [cytoplasm] -> H+ [cytoplasm] + phosphate [cytoplasm] + GDP [cytoplasm] + KLMA_40111[Golgi] [Golgi]. KLMA_40111_COPII_common_ERGLA_Ypt1p_Uso1p_bug1p_Bet3p_Bet5p_Trs20p_Trs23p_Trs31p_Trs33p COPII fusion, no gene assigned.
- 16 H2O[endoplasmic reticulum] + 16 ATP [endoplasmic reticulum] + KLMA_40123 [endoplasmic reticulum] -> 16 H+[endoplasmic reticulum] + 16 phosphate [endoplasmic reticulum] + 16 ADP [endoplasmic reticulum] + KLMA_40123_misf [endoplasmic reticulum]. KLMA 40123 ERAD misfold sec Kar2p complex, no gene assigned.
- 160 H2O[endoplasmic reticulum] + 160 ATP [endoplasmic reticulum] + KLMA_40123_misf2 [endoplasmic reticulum] -> 160 H+[endoplasmic reticulum] + 160 phosphate [endoplasmic reticulum] + 160 ADP [endoplasmic reticulum] + KLMA_40123_misfolding_acc [endoplasmic reticulum]. KLMA 40123 cycle accumulation sec acc kar2p complex, no gene assigned.
- H2O[endoplasmic reticulum] + GTP [endoplasmic reticulum] + KLMA_40123 [endoplasmic reticulum] -> H+[endoplasmic reticulum] + GDP [endoplasmic reticulum] + phosphate [endoplasmic reticulum] + KLMA_40123_COP_coated [endoplasmic reticulum]. KLMA_40123_COPII_TransM_ERGL1B_sec_Sec12p_Sar1p_Sec23p_Sec24p_Bet1p_Bos1p_complex Pre budding complex forming for soluble proteins, no gene assigned.
- KLMA_40123_COP_coated [endoplasmic reticulum] -> KLMA 40123 COP coated [cytoplasm]. KLMA_40123_COPII_common_ERGLA_Sec12p_Sar1p_Sec23p_Sec24p_Erv29p COPII formation, no gene assigned.
- H2O [cytoplasm] + GTP [cytoplasm] + KLMA 40123 COP coated [cytoplasm] -> H+ [cytoplasm] + phosphate [cytoplasm] + GDP [cytoplasm] + KLMA_40123[Golgi] [Golgi]. KLMA_40123_COPII_common_ERGLA_Ypt1p_Uso1p_bug1p_Bet3p_Bet5p_Trs20p_Trs23p_Trs31p_Trs33p COPII fusion, no gene assigned.
- H2O[endoplasmic reticulum] + KLMA_40126_G3M9 [endoplasmic reticulum] -> D-glucose[endoplasmic reticulum] + KLMA_40126_G2M9 [endoplasmic reticulum]. KLMA_40126_ERNG_FLI_NG_Cwh41p_complex ER Glycan trimming I, no gene assigned.
- H2O[endoplasmic reticulum] + KLMA_40126_G2M9 [endoplasmic reticulum] -> D-glucose[endoplasmic reticulum] + KLMA_40126_G1M9 [endoplasmic reticulum]. KLMA_40126_ERNG_FLII_NG_Rot2p_complex ER Glycan trimming II, no gene assigned.
- H2O[endoplasmic reticulum] + KLMA_40126_G1M9 [endoplasmic reticulum] -> D-glucose[endoplasmic reticulum] + KLMA_40126_M9 [endoplasmic reticulum]. KLMA_40126_ERNG_FLIII_NG_Rot2p_complex ER Glycan trimming III, no gene assigned.
- H2O[endoplasmic reticulum] + KLMA_40126_M9 [endoplasmic reticulum] -> D-mannose [endoplasmic reticulum] + KLMA_40126_M8 [endoplasmic reticulum]. KLMA_40126_ERNG_FLIV_NG_Mns1p_complex ER demanosylation I, no gene assigned.
- H2O[endoplasmic reticulum] + GTP [endoplasmic reticulum] + KLMA_40126_M8 [endoplasmic reticulum] -> H+[endoplasmic reticulum] + GDP [endoplasmic reticulum] + phosphate [endoplasmic reticulum] + KLMA_40126_M8_COP_coated [endoplasmic reticulum]. KLMA_40126_M8_COPII_TransM_ERGL1B_sec_Sec12p_Sar1p_Sec23p_Sec24p_Bet1p_Bos1p_complex Pre budding complex forming for soluble proteins, no gene assigned.
- KLMA_40126_M8_COP_coated [endoplasmic reticulum] -> KLMA 40126 M8 COP coated [cytoplasm]. KLMA_40126_M8_COPII_common_ERGLA_Sec12p_Sar1p_Sec23p_Sec24p_Erv29p COPII formation, no gene assigned.
- H2O [cytoplasm] + GTP [cytoplasm] + KLMA 40126 M8 COP coated [cytoplasm] -> H+ [cytoplasm] + phosphate [cytoplasm] + GDP [cytoplasm] + KLMA 40126 M8[Golgi] [Golgi]. KLMA_40126_M8_COPII_common_ERGLA_Ypt1p_Uso1p_bug1p_Bet3p_Bet5p_Trs20p_Trs23p_Trs31p_Trs33p COPII fusion, no gene assigned.
- 6 H2O[endoplasmic reticulum] + 6 ATP [endoplasmic reticulum] + KLMA_40126_M9 [endoplasmic reticulum] -> 6 H+[endoplasmic reticulum] + 6 phosphate [endoplasmic reticulum] + 6 ADP [endoplasmic reticulum] + KLMA_40126_M9_misf [endoplasmic reticulum]. KLMA 40126 M9 ERAD misfold sec Kar2p complex, no gene assigned.
- H2O[endoplasmic reticulum] + KLMA_40126_M9_misf_G1 [endoplasmic reticulum] -> D-mannose [endoplasmic reticulum] + KLMA_40126_M9_misf_G2 [endoplasmic reticulum]. KLMA_40126_M9_ER demanosylation_s_ERAD3A_sec_Mns1p_complex, no gene assigned.
- H2O[endoplasmic reticulum] + KLMA_40126_M9_misf_G2 [endoplasmic reticulum] -> D-mannose [endoplasmic reticulum] + KLMA_40126_M9_misf_G3 [endoplasmic reticulum]. KLMA_40126_M9_ERNG_FL_NG_Htm1p_Pdi1P complex ER demanosylation, no gene assigned.
- 60 H2O[endoplasmic reticulum] + 60 ATP [endoplasmic reticulum] + KLMA_40126_M9_misf2 [endoplasmic reticulum] -> 60 H+[endoplasmic reticulum] + 60 phosphate [endoplasmic reticulum] + 60 ADP [endoplasmic reticulum] + KLMA_40126_M9_misfolding_acc [endoplasmic reticulum]. KLMA 40126 M9 cycle accumulation sec acc kar2p complex, no gene assigned.
- 23 H2O[endoplasmic reticulum] + 23 ATP [endoplasmic reticulum] + KLMA_40147 [endoplasmic reticulum] -> 23 H+[endoplasmic reticulum] + 23 phosphate [endoplasmic reticulum] + 23 ADP [endoplasmic reticulum] + KLMA_40147_misf [endoplasmic reticulum]. KLMA 40147 ERAD misfold sec Kar2p complex, no gene assigned.
- 230 H2O[endoplasmic reticulum] + 230 ATP [endoplasmic reticulum] + KLMA_40147_misf2 [endoplasmic reticulum] -> 230 H+[endoplasmic reticulum] + 230 phosphate [endoplasmic reticulum] + 230 ADP [endoplasmic reticulum] + KLMA_40147_misfolding_acc [endoplasmic reticulum]. KLMA 40147 cycle accumulation sec acc kar2p complex, no gene assigned.
- H2O[endoplasmic reticulum] + GTP [endoplasmic reticulum] + KLMA_40147 [endoplasmic reticulum] -> H+[endoplasmic reticulum] + GDP [endoplasmic reticulum] + phosphate [endoplasmic reticulum] + KLMA_40147_COP_coated [endoplasmic reticulum]. KLMA_40147_COPII_TransM_ERGL1B_sec_Sec12p_Sar1p_Sec23p_Sec24p_Bet1p_Bos1p_complex Pre budding complex forming for soluble proteins, no gene assigned.
- KLMA_40147_COP_coated [endoplasmic reticulum] -> KLMA 40147 COP coated [cytoplasm]. KLMA_40147_COPII_common_ERGLA_Sec12p_Sar1p_Sec23p_Sec24p_Erv29p COPII formation, no gene assigned.
- H2O [cytoplasm] + GTP [cytoplasm] + KLMA 40147 COP coated [cytoplasm] -> H+ [cytoplasm] + phosphate [cytoplasm] + GDP [cytoplasm] + KLMA_40147[Golgi] [Golgi]. KLMA_40147_COPII_common_ERGLA_Ypt1p_Uso1p_bug1p_Bet3p_Bet5p_Trs20p_Trs23p_Trs31p_Trs33p COPII fusion, no gene assigned.
- H2O[endoplasmic reticulum] + KLMA_40152_GPI_G2 [endoplasmic reticulum] -> oleate [endoplasmic reticulum] + KLMA_40152_GPI_G3 [endoplasmic reticulum]. KLMA_40152_GPI_removal of the unsaturated acyl chain at the sn-2 position of diacylglycerol to form lyso-GPI_Per1p, no gene assigned.
- hexacosanoyl-CoA [endoplasmic reticulum] + KLMA_40152_GPI_G3 [endoplasmic reticulum] -> H+[endoplasmic reticulum] + coenzyme A[endoplasmic reticulum] + KLMA_40152_GPI_G4 [endoplasmic reticulum]. KLMA_40152_GPI_C26 saturated acyl chain is transferred to the sn-2 position_Gup1p, no gene assigned.
- ceramide-3(C26) [endoplasmic reticulum] + KLMA_40152_GPI_G4 [endoplasmic reticulum] -> 1,2-diacyl-sn-glycerol[endoplasmic reticulum] + KLMA_40152_GPI_G5 [endoplasmic reticulum]. KLMA_40152_GPI_the lipid moiety is further changed to ceramide consisting of PHS with a hydroxy-C26 fatty acid_Cwh43p_Gpi7p_Mcd4p_complex, no gene assigned.
- H2O[endoplasmic reticulum] + KLMA_40152_GPI_G5 [endoplasmic reticulum] -> O-phosphoethanolamine [endoplasmic reticulum] + KLMA_40152_GPI_G6 [endoplasmic reticulum]. KLMA_40152_GPI_removes a PEtN on the second mannose_Ted1p, no gene assigned.
- 2 H2O[endoplasmic reticulum] + KLMA_40152_GPI_G6_M9_misf_G1 [endoplasmic reticulum] -> 2 D-mannose [endoplasmic reticulum] + KLMA_40152_GPI_G6_M9_misf_G2 [endoplasmic reticulum]. KLMA_40152_GPI_G6_M9_ER demanosylation_s_ERAD3A_sec_Mns1p_complex, no gene assigned.
- 2 H2O[endoplasmic reticulum] + KLMA_40152_GPI_G6_M9_misf_G2 [endoplasmic reticulum] -> 2 D-mannose [endoplasmic reticulum] + KLMA_40152_GPI_G6_M9_misf_G3 [endoplasmic reticulum]. KLMA_40152_GPI_G6_M9_ERNG_FL_NG_Htm1p_Pdi1P complex ER demanosylation, no gene assigned.
- H2O[endoplasmic reticulum] + KLMA_40152_GPI_G6_M9_misf_G3 [endoplasmic reticulum] -> 6-O-2-O-alpha-D-mannosyl-(1-2)-{alpha-D-mannosyl-2-O-((2-aminoethyl)phosphoryl)-(1-2)-alpha-D-mannosyl-(1-6)-2-O-((2-aminoethyl)phosphoryl)-alpha-D-mannosyl-(1-4)-alpha-D-glucosaminyl}-O-inositol-P-ceramide C (C26) [endoplasmic reticulum] + KLMA_40152_GPI_G6_M9_misf_G4 [endoplasmic reticulum]. KLMA 40152 GPI G6 M9 GPImisfoldII, no gene assigned.
- 6-O-2-O-alpha-D-mannosyl-(1-2)-{alpha-D-mannosyl-2-O-((2-aminoethyl)phosphoryl)-(1-2)-alpha-D-mannosyl-(1-6)-2-O-((2-aminoethyl)phosphoryl)-alpha-D-mannosyl-(1-4)-alpha-D-glucosaminyl}-O-inositol-P-ceramide C (C26) [endoplasmic reticulum] + KLMA_30116 [endoplasmic reticulum] -> H2O[endoplasmic reticulum] + KLMA_30116_GPI_G6 [endoplasmic reticulum]. KLMA_30116_GPI_GPI transfer using sugar and lipid dispatched from misfolded GPI protein_GPIR_complex, no gene assigned.
- Glucose(3)Mannose(9)GlucoseNAc(2)-PP-dolichol [endoplasmic reticulum] + KLMA_30116_GPI_G6 [endoplasmic reticulum] -> dolichyl phosphate[endoplasmic reticulum] + KLMA_30116_GPI_G6_G3M9 [endoplasmic reticulum]. KLMA_30116_GPI_G6_ERNG_NG_OSTC_complex ER N-glycosylation, no gene assigned.
- H2O[endoplasmic reticulum] + KLMA_30116_GPI_G6_G3M9 [endoplasmic reticulum] -> D-glucose[endoplasmic reticulum] + KLMA_30116_GPI_G6_G2M9 [endoplasmic reticulum]. KLMA_30116_GPI_G6_ERNG_FLI_NG_Cwh41p_complex ER Glycan trimming I, no gene assigned.
- H2O[endoplasmic reticulum] + KLMA_30116_GPI_G6_G2M9 [endoplasmic reticulum] -> D-glucose[endoplasmic reticulum] + KLMA_30116_GPI_G6_G1M9 [endoplasmic reticulum]. KLMA_30116_GPI_G6_ERNG_FLII_NG_Rot2p_complex ER Glycan trimming II, no gene assigned.
- H2O[endoplasmic reticulum] + KLMA_30116_GPI_G6_G1M9 [endoplasmic reticulum] -> D-glucose[endoplasmic reticulum] + KLMA_30116_GPI_G6_M9 [endoplasmic reticulum]. KLMA_30116_GPI_G6_ERNG_FLIII_NG_Rot2p_complex ER Glycan trimming III, no gene assigned.
- H2O[endoplasmic reticulum] + KLMA_30116_GPI_G6_M9 [endoplasmic reticulum] -> D-mannose [endoplasmic reticulum] + KLMA_30116_GPI_G6_M8 [endoplasmic reticulum]. KLMA_30116_GPI_G6_ERNG_FLIV_NG_Mns1p_complex ER demanosylation I, no gene assigned.
- H2O[endoplasmic reticulum] + GTP [endoplasmic reticulum] + KLMA_30116_GPI_G6_M8 [endoplasmic reticulum] -> H+[endoplasmic reticulum] + GDP [endoplasmic reticulum] + phosphate [endoplasmic reticulum] + KLMA_30116_GPI_G6_M8_GPI_G1_COP [endoplasmic reticulum]. KLMA_30116_GPI_G6_M8_COPII_GPI_ERGL1C_sec_Sec12p_Sar1p_Sec23p_Sec24p_Emp24p_Erp1p_Erp2p_Erv25p_Bos1p_Bet1p_complex Pre budding complex forming for GPI-anchored proteins, no gene assigned.
- KLMA_30116_GPI_G6_M8_GPI_G1_COP [endoplasmic reticulum] -> KLMA 30116 GPI G6 M8 GPI G2 COP [cytoplasm]. KLMA_30116_GPI_G6_M8_COPII_GPI_ERGLB_Sec13p_Sec31p_Sec16p_Sed4p_Sec5p_Sec17p COPII formation, no gene assigned.
- H2O [cytoplasm] + GTP [cytoplasm] + KLMA 30116 GPI G6 M8 GPI G2 COP [cytoplasm] -> H+ [cytoplasm] + phosphate [cytoplasm] + GDP [cytoplasm] + KLMA 30116 GPI G6 M8[Golgi] [Golgi]. KLMA_30116_GPI_G6_M8_COPII_GPI_ERGLB_Ypt1p_Uso1p_bug1p_Bet3p_Bet5p_Trs20p_Trs23p_Trs31p_Trs33p COPII fusion, no gene assigned.
- 5 H2O[endoplasmic reticulum] + 5 ATP [endoplasmic reticulum] + KLMA_30116_GPI_G6_M9 [endoplasmic reticulum] -> 5 H+[endoplasmic reticulum] + 5 phosphate [endoplasmic reticulum] + 5 ADP [endoplasmic reticulum] + KLMA_30116_GPI_G6_M9_misf [endoplasmic reticulum]. KLMA 30116 GPI G6 M9 ERAD misfold sec Kar2p complex, no gene assigned.
- 60 H2O[endoplasmic reticulum] + 60 ATP [endoplasmic reticulum] + KLMA_40152_GPI_G6_M9_misf2 [endoplasmic reticulum] -> 60 H+[endoplasmic reticulum] + 60 phosphate [endoplasmic reticulum] + 60 ADP [endoplasmic reticulum] + KLMA_40152_GPI_G6_M9_misfolding_acc [endoplasmic reticulum]. KLMA 40152 GPI G6 M9 cycle accumulation sec acc kar2p complex, no gene assigned.
- 11 H2O[endoplasmic reticulum] + KLMA_40176_OG_M1_G3M9 [endoplasmic reticulum] -> 11 D-glucose[endoplasmic reticulum] + KLMA_40176_OG_M1_G2M9 [endoplasmic reticulum]. KLMA_40176_OG_M1_ERNG_FLI_NG_Cwh41p_complex ER Glycan trimming I, no gene assigned.
- 11 H2O[endoplasmic reticulum] + KLMA_40176_OG_M1_G2M9 [endoplasmic reticulum] -> 11 D-glucose[endoplasmic reticulum] + KLMA_40176_OG_M1_G1M9 [endoplasmic reticulum]. KLMA_40176_OG_M1_ERNG_FLII_NG_Rot2p_complex ER Glycan trimming II, no gene assigned.
- 11 H2O[endoplasmic reticulum] + KLMA_40176_OG_M1_G1M9 [endoplasmic reticulum] -> 11 D-glucose[endoplasmic reticulum] + KLMA_40176_OG_M1_M9 [endoplasmic reticulum]. KLMA_40176_OG_M1_ERNG_FLIII_NG_Rot2p_complex ER Glycan trimming III, no gene assigned.
- 11 H2O[endoplasmic reticulum] + KLMA_40176_OG_M1_M9 [endoplasmic reticulum] -> 11 D-mannose [endoplasmic reticulum] + KLMA_40176_OG_M1_M8 [endoplasmic reticulum]. KLMA_40176_OG_M1_ERNG_FLIV_NG_Mns1p_complex ER demanosylation I, no gene assigned.
- H2O[endoplasmic reticulum] + GTP [endoplasmic reticulum] + KLMA_40176_OG_M1_M8 [endoplasmic reticulum] -> H+[endoplasmic reticulum] + GDP [endoplasmic reticulum] + phosphate [endoplasmic reticulum] + KLMA_40176_OG_M1_M8_COP_coated [endoplasmic reticulum]. KLMA_40176_OG_M1_M8_COPII_TransM_ERGL1B_sec_Sec12p_Sar1p_Sec23p_Sec24p_Bet1p_Bos1p_complex Pre budding complex forming for soluble proteins, no gene assigned.
- KLMA_40176_OG_M1_M8_COP_coated [endoplasmic reticulum] -> KLMA 40176 OG M1 M8 COP coated [cytoplasm]. KLMA_40176_OG_M1_M8_COPII_common_ERGLA_Sec12p_Sar1p_Sec23p_Sec24p_Erv29p COPII formation, no gene assigned.
- H2O [cytoplasm] + GTP [cytoplasm] + KLMA 40176 OG M1 M8 COP coated [cytoplasm] -> H+ [cytoplasm] + phosphate [cytoplasm] + GDP [cytoplasm] + KLMA 40176 OG M1 M8[Golgi] [Golgi]. KLMA_40176_OG_M1_M8_COPII_common_ERGLA_Ypt1p_Uso1p_bug1p_Bet3p_Bet5p_Trs20p_Trs23p_Trs31p_Trs33p COPII fusion, no gene assigned.
- 38 H2O[endoplasmic reticulum] + 38 ATP [endoplasmic reticulum] + KLMA_40176_OG_M1_M9 [endoplasmic reticulum] -> 38 H+[endoplasmic reticulum] + 38 phosphate [endoplasmic reticulum] + 38 ADP [endoplasmic reticulum] + KLMA_40176_OG_M1_M9_misf [endoplasmic reticulum]. KLMA 40176 OG M1 M9 ERAD misfold sec Kar2p complex, no gene assigned.
- 11 H2O[endoplasmic reticulum] + KLMA_40176_OG_M1_M9_misf_G1 [endoplasmic reticulum] -> 11 D-mannose [endoplasmic reticulum] + KLMA_40176_OG_M1_M9_misf_G2 [endoplasmic reticulum]. KLMA_40176_OG_M1_M9_ER demanosylation_s_ERAD3A_sec_Mns1p_complex, no gene assigned.
- 11 H2O[endoplasmic reticulum] + KLMA_40176_OG_M1_M9_misf_G2 [endoplasmic reticulum] -> 11 D-mannose [endoplasmic reticulum] + KLMA_40176_OG_M1_M9_misf_G3 [endoplasmic reticulum]. KLMA_40176_OG_M1_M9_ERNG_FL_NG_Htm1p_Pdi1P complex ER demanosylation, no gene assigned.
- 380 H2O[endoplasmic reticulum] + 380 ATP [endoplasmic reticulum] + KLMA_40176_OG_M1_M9_misf2 [endoplasmic reticulum] -> 380 H+[endoplasmic reticulum] + 380 phosphate [endoplasmic reticulum] + 380 ADP [endoplasmic reticulum] + KLMA_40176_OG_M1_M9_misfolding_acc [endoplasmic reticulum]. KLMA 40176 OG M1 M9 cycle accumulation sec acc kar2p complex, no gene assigned.
- 15 H2O[endoplasmic reticulum] + 15 ATP [endoplasmic reticulum] + KLMA_40179_OG_M1 [endoplasmic reticulum] -> 15 H+[endoplasmic reticulum] + 15 phosphate [endoplasmic reticulum] + 15 ADP [endoplasmic reticulum] + KLMA_40179_OG_M1_misf [endoplasmic reticulum]. KLMA 40179 OG M1 ERAD misfold sec Kar2p complex, no gene assigned.
- 150 H2O[endoplasmic reticulum] + 150 ATP [endoplasmic reticulum] + KLMA_40179_OG_M1_misf2 [endoplasmic reticulum] -> 150 H+[endoplasmic reticulum] + 150 phosphate [endoplasmic reticulum] + 150 ADP [endoplasmic reticulum] + KLMA_40179_OG_M1_misfolding_acc [endoplasmic reticulum]. KLMA 40179 OG M1 cycle accumulation sec acc kar2p complex, no gene assigned.
- H2O[endoplasmic reticulum] + GTP [endoplasmic reticulum] + KLMA_40179_OG_M1 [endoplasmic reticulum] -> H+[endoplasmic reticulum] + GDP [endoplasmic reticulum] + phosphate [endoplasmic reticulum] + KLMA_40179_OG_M1_COP_coated [endoplasmic reticulum]. KLMA_40179_OG_M1_COPII_TransM_ERGL1B_sec_Sec12p_Sar1p_Sec23p_Sec24p_Bet1p_Bos1p_complex Pre budding complex forming for soluble proteins, no gene assigned.
- KLMA_40179_OG_M1_COP_coated [endoplasmic reticulum] -> KLMA 40179 OG M1 COP coated [cytoplasm]. KLMA_40179_OG_M1_COPII_common_ERGLA_Sec12p_Sar1p_Sec23p_Sec24p_Erv29p COPII formation, no gene assigned.
- H2O [cytoplasm] + GTP [cytoplasm] + KLMA 40179 OG M1 COP coated [cytoplasm] -> H+ [cytoplasm] + phosphate [cytoplasm] + GDP [cytoplasm] + KLMA 40179 OG M1[Golgi] [Golgi]. KLMA_40179_OG_M1_COPII_common_ERGLA_Ypt1p_Uso1p_bug1p_Bet3p_Bet5p_Trs20p_Trs23p_Trs31p_Trs33p COPII fusion, no gene assigned.
- 5 H2O[endoplasmic reticulum] + KLMA_40217_OG_M1_G3M9 [endoplasmic reticulum] -> 5 D-glucose[endoplasmic reticulum] + KLMA_40217_OG_M1_G2M9 [endoplasmic reticulum]. KLMA_40217_OG_M1_ERNG_FLI_NG_Cwh41p_complex ER Glycan trimming I, no gene assigned.
- 5 H2O[endoplasmic reticulum] + KLMA_40217_OG_M1_G2M9 [endoplasmic reticulum] -> 5 D-glucose[endoplasmic reticulum] + KLMA_40217_OG_M1_G1M9 [endoplasmic reticulum]. KLMA_40217_OG_M1_ERNG_FLII_NG_Rot2p_complex ER Glycan trimming II, no gene assigned.
- 5 H2O[endoplasmic reticulum] + KLMA_40217_OG_M1_G1M9 [endoplasmic reticulum] -> 5 D-glucose[endoplasmic reticulum] + KLMA_40217_OG_M1_M9 [endoplasmic reticulum]. KLMA_40217_OG_M1_ERNG_FLIII_NG_Rot2p_complex ER Glycan trimming III, no gene assigned.
- 5 H2O[endoplasmic reticulum] + KLMA_40217_OG_M1_M9 [endoplasmic reticulum] -> 5 D-mannose [endoplasmic reticulum] + KLMA_40217_OG_M1_M8 [endoplasmic reticulum]. KLMA_40217_OG_M1_ERNG_FLIV_NG_Mns1p_complex ER demanosylation I, no gene assigned.
- H2O[endoplasmic reticulum] + GTP [endoplasmic reticulum] + KLMA_40217_OG_M1_M8 [endoplasmic reticulum] -> H+[endoplasmic reticulum] + GDP [endoplasmic reticulum] + phosphate [endoplasmic reticulum] + KLMA_40217_OG_M1_M8_COP_coated [endoplasmic reticulum]. KLMA_40217_OG_M1_M8_COPII_TransM_ERGL1B_sec_Sec12p_Sar1p_Sec23p_Sec24p_Bet1p_Bos1p_complex Pre budding complex forming for soluble proteins, no gene assigned.
- KLMA_40217_OG_M1_M8_COP_coated [endoplasmic reticulum] -> KLMA 40217 OG M1 M8 COP coated [cytoplasm]. KLMA_40217_OG_M1_M8_COPII_common_ERGLA_Sec12p_Sar1p_Sec23p_Sec24p_Erv29p COPII formation, no gene assigned.
- H2O [cytoplasm] + GTP [cytoplasm] + KLMA 40217 OG M1 M8 COP coated [cytoplasm] -> H+ [cytoplasm] + phosphate [cytoplasm] + GDP [cytoplasm] + KLMA 40217 OG M1 M8[Golgi] [Golgi]. KLMA_40217_OG_M1_M8_COPII_common_ERGLA_Ypt1p_Uso1p_bug1p_Bet3p_Bet5p_Trs20p_Trs23p_Trs31p_Trs33p COPII fusion, no gene assigned.
- 25 H2O[endoplasmic reticulum] + 25 ATP [endoplasmic reticulum] + KLMA_40217_OG_M1_M9 [endoplasmic reticulum] -> 25 H+[endoplasmic reticulum] + 25 phosphate [endoplasmic reticulum] + 25 ADP [endoplasmic reticulum] + KLMA_40217_OG_M1_M9_misf [endoplasmic reticulum]. KLMA 40217 OG M1 M9 ERAD misfold sec Kar2p complex, no gene assigned.
- 5 H2O[endoplasmic reticulum] + KLMA_40217_OG_M1_M9_misf_G1 [endoplasmic reticulum] -> 5 D-mannose [endoplasmic reticulum] + KLMA_40217_OG_M1_M9_misf_G2 [endoplasmic reticulum]. KLMA_40217_OG_M1_M9_ER demanosylation_s_ERAD3A_sec_Mns1p_complex, no gene assigned.
- 5 H2O[endoplasmic reticulum] + KLMA_40217_OG_M1_M9_misf_G2 [endoplasmic reticulum] -> 5 D-mannose [endoplasmic reticulum] + KLMA_40217_OG_M1_M9_misf_G3 [endoplasmic reticulum]. KLMA_40217_OG_M1_M9_ERNG_FL_NG_Htm1p_Pdi1P complex ER demanosylation, no gene assigned.
- 250 H2O[endoplasmic reticulum] + 250 ATP [endoplasmic reticulum] + KLMA_40217_OG_M1_M9_misf2 [endoplasmic reticulum] -> 250 H+[endoplasmic reticulum] + 250 phosphate [endoplasmic reticulum] + 250 ADP [endoplasmic reticulum] + KLMA_40217_OG_M1_M9_misfolding_acc [endoplasmic reticulum]. KLMA 40217 OG M1 M9 cycle accumulation sec acc kar2p complex, no gene assigned.
- 37 H2O[endoplasmic reticulum] + 37 ATP [endoplasmic reticulum] + KLMA_40244 [endoplasmic reticulum] -> 37 H+[endoplasmic reticulum] + 37 phosphate [endoplasmic reticulum] + 37 ADP [endoplasmic reticulum] + KLMA_40244_misf [endoplasmic reticulum]. KLMA 40244 ERAD misfold sec Kar2p complex, no gene assigned.
- 370 H2O[endoplasmic reticulum] + 370 ATP [endoplasmic reticulum] + KLMA_40244_misf2 [endoplasmic reticulum] -> 370 H+[endoplasmic reticulum] + 370 phosphate [endoplasmic reticulum] + 370 ADP [endoplasmic reticulum] + KLMA_40244_misfolding_acc [endoplasmic reticulum]. KLMA 40244 cycle accumulation sec acc kar2p complex, no gene assigned.
- H2O[endoplasmic reticulum] + GTP [endoplasmic reticulum] + KLMA_40244 [endoplasmic reticulum] -> H+[endoplasmic reticulum] + GDP [endoplasmic reticulum] + phosphate [endoplasmic reticulum] + KLMA_40244_COP_coated [endoplasmic reticulum]. KLMA_40244_COPII_TransM_ERGL1B_sec_Sec12p_Sar1p_Sec23p_Sec24p_Bet1p_Bos1p_complex Pre budding complex forming for soluble proteins, no gene assigned.
- KLMA_40244_COP_coated [endoplasmic reticulum] -> KLMA 40244 COP coated [cytoplasm]. KLMA_40244_COPII_common_ERGLA_Sec12p_Sar1p_Sec23p_Sec24p_Erv29p COPII formation, no gene assigned.
- H2O [cytoplasm] + GTP [cytoplasm] + KLMA 40244 COP coated [cytoplasm] -> H+ [cytoplasm] + phosphate [cytoplasm] + GDP [cytoplasm] + KLMA_40244[Golgi] [Golgi]. KLMA_40244_COPII_common_ERGLA_Ypt1p_Uso1p_bug1p_Bet3p_Bet5p_Trs20p_Trs23p_Trs31p_Trs33p COPII fusion, no gene assigned.
- 38 H2O[endoplasmic reticulum] + 38 ATP [endoplasmic reticulum] + KLMA_40245 [endoplasmic reticulum] -> 38 H+[endoplasmic reticulum] + 38 phosphate [endoplasmic reticulum] + 38 ADP [endoplasmic reticulum] + KLMA_40245_misf [endoplasmic reticulum]. KLMA 40245 ERAD misfold sec Kar2p complex, no gene assigned.
- 380 H2O[endoplasmic reticulum] + 380 ATP [endoplasmic reticulum] + KLMA_40245_misf2 [endoplasmic reticulum] -> 380 H+[endoplasmic reticulum] + 380 phosphate [endoplasmic reticulum] + 380 ADP [endoplasmic reticulum] + KLMA_40245_misfolding_acc [endoplasmic reticulum]. KLMA 40245 cycle accumulation sec acc kar2p complex, no gene assigned.
- H2O[endoplasmic reticulum] + GTP [endoplasmic reticulum] + KLMA_40245 [endoplasmic reticulum] -> H+[endoplasmic reticulum] + GDP [endoplasmic reticulum] + phosphate [endoplasmic reticulum] + KLMA_40245_COP_coated [endoplasmic reticulum]. KLMA_40245_COPII_TransM_ERGL1B_sec_Sec12p_Sar1p_Sec23p_Sec24p_Bet1p_Bos1p_complex Pre budding complex forming for soluble proteins, no gene assigned.
- KLMA_40245_COP_coated [endoplasmic reticulum] -> KLMA 40245 COP coated [cytoplasm]. KLMA_40245_COPII_common_ERGLA_Sec12p_Sar1p_Sec23p_Sec24p_Erv29p COPII formation, no gene assigned.
- H2O [cytoplasm] + GTP [cytoplasm] + KLMA 40245 COP coated [cytoplasm] -> H+ [cytoplasm] + phosphate [cytoplasm] + GDP [cytoplasm] + KLMA_40245[Golgi] [Golgi]. KLMA_40245_COPII_common_ERGLA_Ypt1p_Uso1p_bug1p_Bet3p_Bet5p_Trs20p_Trs23p_Trs31p_Trs33p COPII fusion, no gene assigned.
- 2 H2O[endoplasmic reticulum] + KLMA_40257_G3M9 [endoplasmic reticulum] -> 2 D-glucose[endoplasmic reticulum] + KLMA_40257_G2M9 [endoplasmic reticulum]. KLMA_40257_ERNG_FLI_NG_Cwh41p_complex ER Glycan trimming I, no gene assigned.
- 2 H2O[endoplasmic reticulum] + KLMA_40257_G2M9 [endoplasmic reticulum] -> 2 D-glucose[endoplasmic reticulum] + KLMA_40257_G1M9 [endoplasmic reticulum]. KLMA_40257_ERNG_FLII_NG_Rot2p_complex ER Glycan trimming II, no gene assigned.
- 2 H2O[endoplasmic reticulum] + KLMA_40257_G1M9 [endoplasmic reticulum] -> 2 D-glucose[endoplasmic reticulum] + KLMA_40257_M9 [endoplasmic reticulum]. KLMA_40257_ERNG_FLIII_NG_Rot2p_complex ER Glycan trimming III, no gene assigned.
- 2 H2O[endoplasmic reticulum] + KLMA_40257_M9 [endoplasmic reticulum] -> 2 D-mannose [endoplasmic reticulum] + KLMA_40257_M8 [endoplasmic reticulum]. KLMA_40257_ERNG_FLIV_NG_Mns1p_complex ER demanosylation I, no gene assigned.
- H2O[endoplasmic reticulum] + GTP [endoplasmic reticulum] + KLMA_40257_M8 [endoplasmic reticulum] -> H+[endoplasmic reticulum] + GDP [endoplasmic reticulum] + phosphate [endoplasmic reticulum] + KLMA_40257_M8_COP_coated [endoplasmic reticulum]. KLMA_40257_M8_COPII_TransM_ERGL1B_sec_Sec12p_Sar1p_Sec23p_Sec24p_Bet1p_Bos1p_complex Pre budding complex forming for soluble proteins, no gene assigned.
- KLMA_40257_M8_COP_coated [endoplasmic reticulum] -> KLMA 40257 M8 COP coated [cytoplasm]. KLMA_40257_M8_COPII_common_ERGLA_Sec12p_Sar1p_Sec23p_Sec24p_Erv29p COPII formation, no gene assigned.
- H2O [cytoplasm] + GTP [cytoplasm] + KLMA 40257 M8 COP coated [cytoplasm] -> H+ [cytoplasm] + phosphate [cytoplasm] + GDP [cytoplasm] + KLMA 40257 M8[Golgi] [Golgi]. KLMA_40257_M8_COPII_common_ERGLA_Ypt1p_Uso1p_bug1p_Bet3p_Bet5p_Trs20p_Trs23p_Trs31p_Trs33p COPII fusion, no gene assigned.
- 19 H2O[endoplasmic reticulum] + 19 ATP [endoplasmic reticulum] + KLMA_40257_M9 [endoplasmic reticulum] -> 19 H+[endoplasmic reticulum] + 19 phosphate [endoplasmic reticulum] + 19 ADP [endoplasmic reticulum] + KLMA_40257_M9_misf [endoplasmic reticulum]. KLMA 40257 M9 ERAD misfold sec Kar2p complex, no gene assigned.
- 2 H2O[endoplasmic reticulum] + KLMA_40257_M9_misf_G1 [endoplasmic reticulum] -> 2 D-mannose [endoplasmic reticulum] + KLMA_40257_M9_misf_G2 [endoplasmic reticulum]. KLMA_40257_M9_ER demanosylation_s_ERAD3A_sec_Mns1p_complex, no gene assigned.
- 2 H2O[endoplasmic reticulum] + KLMA_40257_M9_misf_G2 [endoplasmic reticulum] -> 2 D-mannose [endoplasmic reticulum] + KLMA_40257_M9_misf_G3 [endoplasmic reticulum]. KLMA_40257_M9_ERNG_FL_NG_Htm1p_Pdi1P complex ER demanosylation, no gene assigned.
- 190 H2O[endoplasmic reticulum] + 190 ATP [endoplasmic reticulum] + KLMA_40257_M9_misf2 [endoplasmic reticulum] -> 190 H+[endoplasmic reticulum] + 190 phosphate [endoplasmic reticulum] + 190 ADP [endoplasmic reticulum] + KLMA_40257_M9_misfolding_acc [endoplasmic reticulum]. KLMA 40257 M9 cycle accumulation sec acc kar2p complex, no gene assigned.
- 20 H2O[endoplasmic reticulum] + 20 ATP [endoplasmic reticulum] + KLMA_40266 [endoplasmic reticulum] -> 20 H+[endoplasmic reticulum] + 20 phosphate [endoplasmic reticulum] + 20 ADP [endoplasmic reticulum] + KLMA_40266_misf [endoplasmic reticulum]. KLMA 40266 ERAD misfold sec Kar2p complex, no gene assigned.
- 200 H2O[endoplasmic reticulum] + 200 ATP [endoplasmic reticulum] + KLMA_40266_misf2 [endoplasmic reticulum] -> 200 H+[endoplasmic reticulum] + 200 phosphate [endoplasmic reticulum] + 200 ADP [endoplasmic reticulum] + KLMA_40266_misfolding_acc [endoplasmic reticulum]. KLMA 40266 cycle accumulation sec acc kar2p complex, no gene assigned.
- H2O[endoplasmic reticulum] + GTP [endoplasmic reticulum] + KLMA_40266 [endoplasmic reticulum] -> H+[endoplasmic reticulum] + GDP [endoplasmic reticulum] + phosphate [endoplasmic reticulum] + KLMA_40266_COP_coated [endoplasmic reticulum]. KLMA_40266_s_COPII_normal_ERGL1A_sec_Sec12p_Sar1p_Sec23p_Sec24p_Erv29p_Bet1p_Bos1p_complex Pre budding complex forming for soluble proteins, no gene assigned.
- KLMA_40266_COP_coated [endoplasmic reticulum] -> KLMA 40266 COP coated [cytoplasm]. KLMA_40266_COPII_common_ERGLA_Sec12p_Sar1p_Sec23p_Sec24p_Erv29p COPII formation, no gene assigned.
- H2O [cytoplasm] + GTP [cytoplasm] + KLMA 40266 COP coated [cytoplasm] -> H+ [cytoplasm] + phosphate [cytoplasm] + GDP [cytoplasm] + KLMA_40266[Golgi] [Golgi]. KLMA_40266_COPII_common_ERGLA_Ypt1p_Uso1p_bug1p_Bet3p_Bet5p_Trs20p_Trs23p_Trs31p_Trs33p COPII fusion, no gene assigned.
- 2 H2O[endoplasmic reticulum] + KLMA_40267_OG_M1_G3M9 [endoplasmic reticulum] -> 2 D-glucose[endoplasmic reticulum] + KLMA_40267_OG_M1_G2M9 [endoplasmic reticulum]. KLMA_40267_OG_M1_ERNG_FLI_NG_Cwh41p_complex ER Glycan trimming I, no gene assigned.
- 2 H2O[endoplasmic reticulum] + KLMA_40267_OG_M1_G2M9 [endoplasmic reticulum] -> 2 D-glucose[endoplasmic reticulum] + KLMA_40267_OG_M1_G1M9 [endoplasmic reticulum]. KLMA_40267_OG_M1_ERNG_FLII_NG_Rot2p_complex ER Glycan trimming II, no gene assigned.
- 2 H2O[endoplasmic reticulum] + KLMA_40267_OG_M1_G1M9 [endoplasmic reticulum] -> 2 D-glucose[endoplasmic reticulum] + KLMA_40267_OG_M1_M9 [endoplasmic reticulum]. KLMA_40267_OG_M1_ERNG_FLIII_NG_Rot2p_complex ER Glycan trimming III, no gene assigned.
- 2 H2O[endoplasmic reticulum] + KLMA_40267_OG_M1_M9 [endoplasmic reticulum] -> 2 D-mannose [endoplasmic reticulum] + KLMA_40267_OG_M1_M8 [endoplasmic reticulum]. KLMA_40267_OG_M1_ERNG_FLIV_NG_Mns1p_complex ER demanosylation I, no gene assigned.
- H2O[endoplasmic reticulum] + GTP [endoplasmic reticulum] + KLMA_40267_OG_M1_M8 [endoplasmic reticulum] -> H+[endoplasmic reticulum] + GDP [endoplasmic reticulum] + phosphate [endoplasmic reticulum] + KLMA_40267_OG_M1_M8_COP_coated [endoplasmic reticulum]. KLMA_40267_OG_M1_M8_COPII_TransM_ERGL1B_sec_Sec12p_Sar1p_Sec23p_Sec24p_Bet1p_Bos1p_complex Pre budding complex forming for soluble proteins, no gene assigned.
- KLMA_40267_OG_M1_M8_COP_coated [endoplasmic reticulum] -> KLMA 40267 OG M1 M8 COP coated [cytoplasm]. KLMA_40267_OG_M1_M8_COPII_common_ERGLA_Sec12p_Sar1p_Sec23p_Sec24p_Erv29p COPII formation, no gene assigned.
- H2O [cytoplasm] + GTP [cytoplasm] + KLMA 40267 OG M1 M8 COP coated [cytoplasm] -> H+ [cytoplasm] + phosphate [cytoplasm] + GDP [cytoplasm] + KLMA 40267 OG M1 M8[Golgi] [Golgi]. KLMA_40267_OG_M1_M8_COPII_common_ERGLA_Ypt1p_Uso1p_bug1p_Bet3p_Bet5p_Trs20p_Trs23p_Trs31p_Trs33p COPII fusion, no gene assigned.
- 12 H2O[endoplasmic reticulum] + 12 ATP [endoplasmic reticulum] + KLMA_40267_OG_M1_M9 [endoplasmic reticulum] -> 12 H+[endoplasmic reticulum] + 12 phosphate [endoplasmic reticulum] + 12 ADP [endoplasmic reticulum] + KLMA_40267_OG_M1_M9_misf [endoplasmic reticulum]. KLMA 40267 OG M1 M9 ERAD misfold sec Kar2p complex, no gene assigned.
- 2 H2O[endoplasmic reticulum] + KLMA_40267_OG_M1_M9_misf_G1 [endoplasmic reticulum] -> 2 D-mannose [endoplasmic reticulum] + KLMA_40267_OG_M1_M9_misf_G2 [endoplasmic reticulum]. KLMA_40267_OG_M1_M9_ER demanosylation_s_ERAD3A_sec_Mns1p_complex, no gene assigned.
- 2 H2O[endoplasmic reticulum] + KLMA_40267_OG_M1_M9_misf_G2 [endoplasmic reticulum] -> 2 D-mannose [endoplasmic reticulum] + KLMA_40267_OG_M1_M9_misf_G3 [endoplasmic reticulum]. KLMA_40267_OG_M1_M9_ERNG_FL_NG_Htm1p_Pdi1P complex ER demanosylation, no gene assigned.
- 120 H2O[endoplasmic reticulum] + 120 ATP [endoplasmic reticulum] + KLMA_40267_OG_M1_M9_misf2 [endoplasmic reticulum] -> 120 H+[endoplasmic reticulum] + 120 phosphate [endoplasmic reticulum] + 120 ADP [endoplasmic reticulum] + KLMA_40267_OG_M1_M9_misfolding_acc [endoplasmic reticulum]. KLMA 40267 OG M1 M9 cycle accumulation sec acc kar2p complex, no gene assigned.
- 0.0394632 6-O-2-O-alpha-D-mannosyl-(1-2)-{alpha-D-mannosyl-2-O-((2-aminoethyl)phosphoryl)-(1-2)-alpha-D-mannosyl-(1-6)-2-O-((2-aminoethyl)phosphoryl)-alpha-D-mannosyl-(1-4)-alpha-D-glucosaminyl}-O-inositol-P-ceramide C (C26) [endoplasmic reticulum] + dummyER_DSB [endoplasmic reticulum] -> 0.0394632 H2O[endoplasmic reticulum] + dummyER_DSB_GPI_G6 [endoplasmic reticulum]. dummyER_DSB_GPI_GPI transfer using sugar and lipid dispatched from misfolded GPI protein_GPIR_complex, no gene assigned.
- 0.172611 dolichyl D-mannosyl phosphate [endoplasmic reticulum] + dummyER_DSB_GPI_G6 [endoplasmic reticulum] -> 0.172611 dolichyl phosphate[endoplasmic reticulum] + dummyER_DSB_GPI_G6_OG_M1 [endoplasmic reticulum]. dummyER_DSB_GPI_G6_OG_EROG_Pmt2p_Pmt5p_Pmt1p_Pmt6p_Pmt4p_Pmt3p_complex ER O-glycosylation, no gene assigned.
- 0.332226 Glucose(3)Mannose(9)GlucoseNAc(2)-PP-dolichol [endoplasmic reticulum] + dummyER_DSB_GPI_G6_OG_M1 [endoplasmic reticulum] -> 0.332226 dolichyl phosphate[endoplasmic reticulum] + dummyER_DSB_GPI_G6_OG_M1_G3M9 [endoplasmic reticulum]. dummyER_DSB_GPI_G6_OG_M1_ERNG_NG_OSTC_complex ER N-glycosylation, no gene assigned.
- 0.332226 H2O[endoplasmic reticulum] + dummyER_DSB_GPI_G6_OG_M1_G3M9 [endoplasmic reticulum] -> 0.332226 D-glucose[endoplasmic reticulum] + dummyER_DSB_GPI_G6_OG_M1_G2M9 [endoplasmic reticulum]. dummyER_DSB_GPI_G6_OG_M1_ERNG_FLI_NG_Cwh41p_complex ER Glycan trimming I, no gene assigned.
- 0.332226 H2O[endoplasmic reticulum] + dummyER_DSB_GPI_G6_OG_M1_G2M9 [endoplasmic reticulum] -> 0.332226 D-glucose[endoplasmic reticulum] + dummyER_DSB_GPI_G6_OG_M1_G1M9 [endoplasmic reticulum]. dummyER_DSB_GPI_G6_OG_M1_ERNG_FLII_NG_Rot2p_complex ER Glycan trimming II, no gene assigned.
- 0.332226 H2O[endoplasmic reticulum] + dummyER_DSB_GPI_G6_OG_M1_G1M9 [endoplasmic reticulum] -> 0.332226 D-glucose[endoplasmic reticulum] + dummyER_DSB_GPI_G6_OG_M1_M9 [endoplasmic reticulum]. dummyER_DSB_GPI_G6_OG_M1_ERNG_FLIII_NG_Rot2p_complex ER Glycan trimming III, no gene assigned.
- 0.332226 H2O[endoplasmic reticulum] + dummyER_DSB_GPI_G6_OG_M1_M9 [endoplasmic reticulum] -> 0.332226 D-mannose [endoplasmic reticulum] + dummyER_DSB_GPI_G6_OG_M1_M8 [endoplasmic reticulum]. dummyER_DSB_GPI_G6_OG_M1_ERNG_FLIV_NG_Mns1p_complex ER demanosylation I, no gene assigned.
- H2O[endoplasmic reticulum] + GTP [endoplasmic reticulum] + dummyER_DSB_GPI_G6_OG_M1_M8 [endoplasmic reticulum] -> H+[endoplasmic reticulum] + GDP [endoplasmic reticulum] + phosphate [endoplasmic reticulum] + dummyER_DSB_GPI_G6_OG_M1_M8_GPI_G1_COP [endoplasmic reticulum]. dummyER_DSB_GPI_G6_OG_M1_M8_COPII_GPI_ERGL1C_sec_Sec12p_Sar1p_Sec23p_Sec24p_Emp24p_Erp1p_Erp2p_Erv25p_Bos1p_Bet1p_complex Pre budding complex forming for GPI-anchored proteins, no gene assigned.
- dummyER_DSB_GPI_G6_OG_M1_M8_GPI_G1_COP [endoplasmic reticulum] -> dummyER DSB GPI G6 OG M1 M8 GPI G2 COP [cytoplasm]. dummyER_DSB_GPI_G6_OG_M1_M8_COPII_GPI_ERGLB_Sec13p_Sec31p_Sec16p_Sed4p_Sec5p_Sec17p COPII formation, no gene assigned.
- H2O [cytoplasm] + GTP [cytoplasm] + dummyER DSB GPI G6 OG M1 M8 GPI G2 COP [cytoplasm] -> H+ [cytoplasm] + phosphate [cytoplasm] + GDP [cytoplasm] + dummyER DSB GPI G6 OG M1 M8[Golgi] [Golgi]. dummyER_DSB_GPI_G6_OG_M1_M8_COPII_GPI_ERGLB_Ypt1p_Uso1p_bug1p_Bet3p_Bet5p_Trs20p_Trs23p_Trs31p_Trs33p COPII fusion, no gene assigned.
- 5 H2O[endoplasmic reticulum] + 5 ATP [endoplasmic reticulum] + KLMA_40309 [endoplasmic reticulum] -> 5 H+[endoplasmic reticulum] + 5 phosphate [endoplasmic reticulum] + 5 ADP [endoplasmic reticulum] + KLMA_40309_misf [endoplasmic reticulum]. KLMA 40309 ERAD misfold sec Kar2p complex, no gene assigned.
- 50 H2O[endoplasmic reticulum] + 50 ATP [endoplasmic reticulum] + KLMA_40309_misf2 [endoplasmic reticulum] -> 50 H+[endoplasmic reticulum] + 50 phosphate [endoplasmic reticulum] + 50 ADP [endoplasmic reticulum] + KLMA_40309_misfolding_acc [endoplasmic reticulum]. KLMA 40309 cycle accumulation sec acc kar2p complex, no gene assigned.
- H2O[endoplasmic reticulum] + GTP [endoplasmic reticulum] + KLMA_40309 [endoplasmic reticulum] -> H+[endoplasmic reticulum] + GDP [endoplasmic reticulum] + phosphate [endoplasmic reticulum] + KLMA_40309_COP_coated [endoplasmic reticulum]. KLMA_40309_COPII_TransM_ERGL1B_sec_Sec12p_Sar1p_Sec23p_Sec24p_Bet1p_Bos1p_complex Pre budding complex forming for soluble proteins, no gene assigned.
- KLMA_40309_COP_coated [endoplasmic reticulum] -> KLMA 40309 COP coated [cytoplasm]. KLMA_40309_COPII_common_ERGLA_Sec12p_Sar1p_Sec23p_Sec24p_Erv29p COPII formation, no gene assigned.
- H2O [cytoplasm] + GTP [cytoplasm] + KLMA 40309 COP coated [cytoplasm] -> H+ [cytoplasm] + phosphate [cytoplasm] + GDP [cytoplasm] + KLMA_40309[Golgi] [Golgi]. KLMA_40309_COPII_common_ERGLA_Ypt1p_Uso1p_bug1p_Bet3p_Bet5p_Trs20p_Trs23p_Trs31p_Trs33p COPII fusion, no gene assigned.
- 2 H2O[endoplasmic reticulum] + KLMA_40337_OG_M1_G3M9 [endoplasmic reticulum] -> 2 D-glucose[endoplasmic reticulum] + KLMA_40337_OG_M1_G2M9 [endoplasmic reticulum]. KLMA_40337_OG_M1_ERNG_FLI_NG_Cwh41p_complex ER Glycan trimming I, no gene assigned.
- 2 H2O[endoplasmic reticulum] + KLMA_40337_OG_M1_G2M9 [endoplasmic reticulum] -> 2 D-glucose[endoplasmic reticulum] + KLMA_40337_OG_M1_G1M9 [endoplasmic reticulum]. KLMA_40337_OG_M1_ERNG_FLII_NG_Rot2p_complex ER Glycan trimming II, no gene assigned.
- 2 H2O[endoplasmic reticulum] + KLMA_40337_OG_M1_G1M9 [endoplasmic reticulum] -> 2 D-glucose[endoplasmic reticulum] + KLMA_40337_OG_M1_M9 [endoplasmic reticulum]. KLMA_40337_OG_M1_ERNG_FLIII_NG_Rot2p_complex ER Glycan trimming III, no gene assigned.
- 2 H2O[endoplasmic reticulum] + KLMA_40337_OG_M1_M9 [endoplasmic reticulum] -> 2 D-mannose [endoplasmic reticulum] + KLMA_40337_OG_M1_M8 [endoplasmic reticulum]. KLMA_40337_OG_M1_ERNG_FLIV_NG_Mns1p_complex ER demanosylation I, no gene assigned.
- H2O[endoplasmic reticulum] + GTP [endoplasmic reticulum] + KLMA_40337_OG_M1_M8 [endoplasmic reticulum] -> H+[endoplasmic reticulum] + GDP [endoplasmic reticulum] + phosphate [endoplasmic reticulum] + KLMA_40337_OG_M1_M8_COP_coated [endoplasmic reticulum]. KLMA_40337_OG_M1_M8_COPII_TransM_ERGL1B_sec_Sec12p_Sar1p_Sec23p_Sec24p_Bet1p_Bos1p_complex Pre budding complex forming for soluble proteins, no gene assigned.
- KLMA_40337_OG_M1_M8_COP_coated [endoplasmic reticulum] -> KLMA 40337 OG M1 M8 COP coated [cytoplasm]. KLMA_40337_OG_M1_M8_COPII_common_ERGLA_Sec12p_Sar1p_Sec23p_Sec24p_Erv29p COPII formation, no gene assigned.
- H2O [cytoplasm] + GTP [cytoplasm] + KLMA 40337 OG M1 M8 COP coated [cytoplasm] -> H+ [cytoplasm] + phosphate [cytoplasm] + GDP [cytoplasm] + KLMA 40337 OG M1 M8[Golgi] [Golgi]. KLMA_40337_OG_M1_M8_COPII_common_ERGLA_Ypt1p_Uso1p_bug1p_Bet3p_Bet5p_Trs20p_Trs23p_Trs31p_Trs33p COPII fusion, no gene assigned.
- 21 H2O[endoplasmic reticulum] + 21 ATP [endoplasmic reticulum] + KLMA_40337_OG_M1_M9 [endoplasmic reticulum] -> 21 H+[endoplasmic reticulum] + 21 phosphate [endoplasmic reticulum] + 21 ADP [endoplasmic reticulum] + KLMA_40337_OG_M1_M9_misf [endoplasmic reticulum]. KLMA 40337 OG M1 M9 ERAD misfold sec Kar2p complex, no gene assigned.
- 2 H2O[endoplasmic reticulum] + KLMA_40337_OG_M1_M9_misf_G1 [endoplasmic reticulum] -> 2 D-mannose [endoplasmic reticulum] + KLMA_40337_OG_M1_M9_misf_G2 [endoplasmic reticulum]. KLMA_40337_OG_M1_M9_ER demanosylation_s_ERAD3A_sec_Mns1p_complex, no gene assigned.

Subsystem: Transport